GCA_013304445.1 (dienerlab/2026_strain_course): L-valine biosynthesis
Organism: an organism or community that the file does not name
21 reactions and 7 genes.

reaction | equation | compartment | EC | gene rule | PMID
rxn00806_c0: L-Leucine:2-oxoglutarate aminotransferase | 2-Oxoglutarate + L-Leucine ⇌ L-Glutamate + 4MOP | cytosol | 2.6.1.42 | JAAITA010000004_1_126 | -
rxn00903_c0: L-Valine:2-oxoglutarate aminotransferase | 2-Oxoglutarate + L-Valine ⇌ L-Glutamate + 3-Methyl-2-oxobutanoate | cytosol | 2.6.1.42 | JAAITA010000004_1_126 | -
rxn01575_c0: L-Isoleucine:2-oxoglutarate aminotransferase | 2-Oxoglutarate + L-Isoleucine ⇌ L-Glutamate + 3MOP | cytosol | 2.6.1.42 | JAAITA010000004_1_126 | -
rxn15466_c0: (R)-2,3-Dihydroxy-3-methylbutanoate:NADP+ oxidoreductase (isomerizing) | NADP + (2R)-2,3-dihydroxy-3-methylbutanoate ⇌ H+ + NADPH + (2S)-2-hydroxy-2-methyl-3-oxobutanoate | cytosol | 1.1.1.86 | JAAITA010000016_1_22 | -
rxn15491_c0: (S)-2-Acetolactate pyruvate-lyase (carboxylating) | TPP + (2S)-2-hydroxy-2-methyl-3-oxobutanoate ⇌ Pyruvate + 2-Hydroxyethyl-ThPP | cytosol | 2.2.1.6 | JAAITA010000001_1_379 or JAAITA010000001_1_49 | -
rxn00003_c0: pyruvate:pyruvate acetaldehydetransferase (decarboxylating) | H+ + 2 Pyruvate → CO2 + ALCTT | cytosol | 2.2.1.6 | JAAITA010000001_1_379 or JAAITA010000001_1_49 | -
rxn02185_c0: 2-Acetolactate pyruvate-lyase (carboxylating) | ALCTT + TPP ⇌ Pyruvate + 2-Hydroxyethyl-ThPP | cytosol | 2.2.1.6 | JAAITA010000001_1_379 or JAAITA010000001_1_49 | -
rxn00011_c0: pyruvate:thiamin diphosphate acetaldehydetransferase (decarboxylating) | H+ + Pyruvate + TPP → CO2 + 2-Hydroxyethyl-ThPP | cytosol | 2.2.1.6 | JAAITA010000001_1_379 or JAAITA010000001_1_49 | -
rxn03194_c0: (S)-2-Aceto-2-hydroxybutanoate pyruvate-lyase (carboxylating) | 2-Hydroxyethyl-ThPP + 2-Oxobutyrate ⇌ TPP + 2-Aceto-2-hydroxybutanoate | cytosol | 2.2.1.6 | JAAITA010000001_1_379 or JAAITA010000001_1_49 | -
rxn03436_c0: (S)-2-Aceto-2-hydroxybutanoate:NADP+ oxidoreductase (isomerizing) | 2-Aceto-2-hydroxybutanoate ⇌ (R)-3-Hydroxy-3-methyl-2-oxopentanoate | cytosol | 1.1.1.86 | JAAITA010000016_1_22 | -
rxn03435_c0: (R)-2,3-Dihydroxy-3-methylpentanoate:NADP+ oxidoreductase (isomerizing) | NADP + 2,3-Dihydroxy-3-methylvalerate ⇌ H+ + NADPH + (R)-3-Hydroxy-3-methyl-2-oxopentanoate | cytosol | 1.1.1.86 | JAAITA010000016_1_22 | -
rxn08764_c0: ketol-acid reductoisomerase (2-Acetolactate) | H+ + NADPH + 2-Aceto-2-hydroxybutanoate ⇌ NADP + 2,3-Dihydroxy-3-methylvalerate | cytosol | 1.1.1.86 | JAAITA010000016_1_22 | -
rxn03437_c0: (R)-2,3-Dihydroxy-3-methylpentanoate hydro-lyase | 2,3-Dihydroxy-3-methylvalerate → H2O + 3MOP | cytosol | 4.2.1.9 | JAAITA010000001_1_378 or JAAITA010000021_1_1 or JAAITA010000021_1_3 | -
rxn09889_c0: dihydroxy-acid dehydratase (2,3-dihydroxy-3-methylpentanoate) | 2,3-Dihydroxy-3-methylvalerate → H2O + (R)-2-Oxo-3-methylpentanoate | cytosol | 4.2.1.9 | JAAITA010000001_1_378 or JAAITA010000021_1_1 or JAAITA010000021_1_3 | -
rxn08043_c0: pyruvate:2-oxobutanoate acetaldehydetransferase (decarboxylating) | H+ + Pyruvate + 2-Oxobutyrate → CO2 + 2-Aceto-2-hydroxybutanoate | cytosol | 2.2.1.6 | JAAITA010000001_1_379 or JAAITA010000001_1_49 | -
rxn15021_c0: pyruvate:pyruvate acetaldehydetransferase (decarboxylating) | H+ + 2 Pyruvate → CO2 + (2S)-2-hydroxy-2-methyl-3-oxobutanoate | cytosol | 2.2.1.6 | JAAITA010000001_1_379 or JAAITA010000001_1_49 | -
rxn15511_c0: (S)-2-Acetolactate methylmutase | (2S)-2-hydroxy-2-methyl-3-oxobutanoate ⇌ 2-Oxo-3-hydroxyisovalerate | cytosol | 1.1.1.86 | JAAITA010000016_1_22 | -
rxn03068_c0: (R)-2,3-Dihydroxy-3-methylbutanoate:NADP+ oxidoreductase (isomerizing) | NADP + 2,3-Dihydroxy-isovalerate ⇌ H+ + NADPH + 2-Oxo-3-hydroxyisovalerate | cytosol | 1.1.1.86 | JAAITA010000016_1_22 | -
rxn02186_c0: 2,3-Dihydroxy-3-methylbutanoate:NADP+ oxidoreductase (isomerizing) | H+ + ALCTT + NADPH → NADP + 2,3-Dihydroxy-isovalerate | cytosol | 1.1.1.86 | JAAITA010000016_1_22 | -
rxn00898_c0: 2,3-Dihydroxy-3-methylbutanoate hydro-lyase | 2,3-Dihydroxy-isovalerate → H2O + 3-Methyl-2-oxobutanoate | cytosol | 4.2.1.9 | JAAITA010000001_1_378 or JAAITA010000021_1_1 or JAAITA010000021_1_3 | -
rxn15467_c0: (R)-2,3-Dihydroxy-3-methylbutanoate hydro-lyase | (2R)-2,3-dihydroxy-3-methylbutanoate → H2O + 3-Methyl-2-oxobutanoate | cytosol | 4.2.1.9 | JAAITA010000001_1_378 or JAAITA010000021_1_1 or JAAITA010000021_1_3 | -